Sulfur cycle - Chlamydia psittaci 6BC
KEGG pathway chb01320
Organism: Chlamydia psittaci 6BC (Prokaryotes > Bacteria > Chlamydiota > Chlamydia)
The steps and any description are KEGG's general ones. This genome's genes are matched to them by orthology.
Class: Pathway map

Reactions:
  Sulfite => Hydrogen sulfide. Hydrogen sulfide + 3 NADP+ + 3 H2O <=> Sulfite + 3 NADPH + 3 H+ (R00858, EC 1.8.1.2). Catalysed by sulfite reductase (NADPH) flavoprotein alpha-component: G5O_0221.
